Path2Models BMID000000140353: Ascorbate and aldarate metabolism
Organism: Lactobacillus casei (strain BL23)
6 reactions and 16 genes.
The model assigns no subsystems; reactions are grouped by the KEGG pathway of their KEGG reaction, so a group may be only a fragment of its pathway. Arrows are two-way because the pipeline did not curate directions.

1. L-ribulose-5-phosphate 4-epimerase (MNXR4588_i), EC 5.1.3.4
   D-xylulose 5-phosphate(2-) ⇌ L-ribulose 5-phosphate(2-)  (intracellular)
   Genes: LCABL_29070 or MetaCyc_GCHL_2871_MONOMER

2. L-ribulose-5-phosphate 3-epimerase (MNXR5347_i), EC 5.-.-.-, 5.1.3.1, 5.1.3.22
   L-xylulose 5-phosphate(2-) ⇌ L-ribulose 5-phosphate(2-)  (intracellular)
   Genes: LCABL_29090 or MetaCyc_GCHL_2873_MONOMER

3. R07671 (MNXR60472_i), EC 2.7.1.69
   ascorbate + Protein N(pi)-phospho-L-histidine ⇌ Protein histidine + L-ascorbate-6-phosphate  (intracellular)
   Genes: LCABL_00780 or LCABL_00790 or LCABL_00800 or LCABL_03470 or LCABL_03480 or LCABL_29120 or LCABL_29130 or LCABL_29140

4. R07677 (MNXR30752_i), EC 3.1.1.-
   H2O + L-ascorbate-6-phosphate ⇌ H(+) + 3-dehydro-L-gulonate 6-phosphate  (intracellular)
   Genes: LCABL_29150 or MetaCyc_GCHL_2879_MONOMER

5. 3-dehydro-L-gulonate-6-phosphate carboxy-lyase (MNXR3177_i), EC 4.1.1.85
   H(+) + 3-dehydro-L-gulonate 6-phosphate ⇌ L-xylulose 5-phosphate(2-) + CO(2)  (intracellular)
   Genes: LCABL_29110 or MetaCyc_GCHL_2875_MONOMER

6. R07674 (MNXR26627_i), EC 3.1.3.-
   H2O + L-galactose 1-phosphate(2-) ⇌ L-galactopyranose + phosphate  (intracellular)